One subsystem of ecoli_k12 (kshitijtandon/fisabio-gapseq-workshop), a genome-scale metabolic model of an organism or community that the file does not name: 6 reactions and 4 genes.

reaction | equation | compartment | EC | gene rule | PMID
O-acetyl-L-homoserine:methanethiol 3-amino-3-carboxypropyltransferase | MTTL + O-Acetyl-L-homoserine → H+ + L-Methionine + Acetate | cytosol | 2.5.1.49 | NP_418374.1 | -
O-acetyl-L-homoserine:hydrogen sulfide S-(3-amino-3-carboxypropyl)transferase | O-Acetyl-L-homoserine + H2S → Acetate + Homocysteine | cytosol | 2.5.1.49 | NP_418374.1 | -
5-Methylthio-5-deoxy-D-ribose-1-phosphate ketol-isomerase | methylthioribose-1-phosphate ⇌ methylthioribulose-1-phosphate | cytosol | 5.3.1.23 | - | -
O3-acetyl-L-serine:thiosulfate 2-amino-2-carboxyethyltransferase (reducing, L-cysteine-forming) | O-Acetyl-L-serine + H2S2O3 + trdrd → H+ + Acetate + L-Cysteine + Sulfite + trdox | cytosol | 2.5.1.47 | NP_416909.1 or NP_416916.1 or NP_418374.1 | -
S-methyl-5-thioribose-1-phosphate isomerase | 5-Deoxyribose-1-phosphate ⇌ 5-deoxy-D-ribulose-1-phosphate-c0 | cytosol | 5.3.1.23 | - | -
5-deoxyribulose-1-phosphate aldolase | 5-deoxy-D-ribulose-1-phosphate-c0 ⇌ Acetaldehyde + Glycerone-phosphate | cytosol | 4.1.2.62 | NP_417280.1 | -

Subsystem: S-methyl-5-thio-alpha-D-ribose 1-phosphate degradation III